AGORA 1.03 Gemella morbillorum M424: Reactions with no subsystem
Organism: Gemella morbillorum M424
8 reactions and 12 genes.

1. ATP synthase (four protons for one ATP) (ATPS4)
   ADP [cytosol] + 4 proton [extracellular space] + hydrogenphosphate [cytosol] → ATP [cytosol] + Water [cytosol] + 3 proton [cytosol]
   Genes: 562982.3.peg.869 and 562982.3.peg.870 and 562982.3.peg.871 and 562982.3.peg.872 and 562982.3.peg.873 and 562982.3.peg.875 and 562982.3.peg.876 and 562982.3.peg.877

2. cytochrome oxidase bd (ubiquinol-8: 2 protons) (CYTBD)
   2 proton [cytosol] + 0.5 O2 [cytosol] + Ubiquinol-8 [cytosol] → Water [cytosol] + 2 proton [extracellular space] + Ubiquinone-8 [cytosol]
   Genes: 562982.3.peg.87 and 562982.3.peg.88

3. hydrogenase (ubiquinone-8: 2 protons) (HYD1)
   Hydrogen [cytosol] + 2 proton [cytosol] + Ubiquinone-8 [cytosol] → 2 proton [extracellular space] + Ubiquinol-8 [cytosol]
   Genes: unknown genes and g.2334.peg.1463 and unknown genes

4. NADH dehydrogenase (ubiquinone-8 ) (NADH5)
   proton + Nicotinamide adenine dinucleotide - reduced + Ubiquinone-8 → Nicotinamide adenine dinucleotide + Ubiquinol-8  (cytosol)
   Genes: g.2334.peg.260

5. NADH dehydrogenase (demethylmenaquinone-8 & 0 protons) (NADH9)
   2-Demethylmenaquinone 8 + proton + Nicotinamide adenine dinucleotide - reduced → 2-Demethylmenaquinol 8 + Nicotinamide adenine dinucleotide  (cytosol)
   Genes: g.2334.peg.260

6. cytochrome oxidase bd (menaquinol-8: 2 protons) (CYTBD2)
   2 proton [cytosol] + Menaquinol 8 [cytosol] + 0.5 O2 [cytosol] → Water [cytosol] + 2 proton [extracellular space] + Menaquinone 8 [cytosol]
   Genes: 562982.3.peg.87 and 562982.3.peg.88

7. NADH dehydrogenase (menaquinone-8 & 0 protons) (NADH10)
   proton + Menaquinone 8 + Nicotinamide adenine dinucleotide - reduced → Menaquinol 8 + Nicotinamide adenine dinucleotide  (cytosol)
   Genes: g.2334.peg.260

8. biomass024
   0.0079397 10-Formyltetrahydrofolate + 0.0079397 2-Demethylmenaquinone 8 + 0.0079397 5-Methyltetrahydrofolate + 0.0079397 acyl carrier protein + 0.0018061 Peptidoglycan polymer (n subunits) + 0.0079397 Adenosylcobalamin + 0.0018061 Anteisoheptadecanoyllipoteichoic acid (n=24), linked, unsubstituted + 0.0018061 Anteisoheptadecanoyllipoteichoic acid (n=24), linked, N-acetyl-D-glucosamine + 0.0018061 Anteisoheptadecanoyllipoteichoic acid (n=24), linked, D-alanine substituted + 0.0018061 Anteisoheptadecanoyllipoteichoic acid (n=24), linked, glucose substituted + 0.26756 L-alanine + 0.0079397 S-Adenosyl-L-methionine + 0.1934 L-argininium(1+) + 0.14833 L-asparagine + 0.14833 L-aspartate(1-) + 41.2914 ATP + 0.0079397 calcium(2+) + 0.0079397 Chloride + 0.0085871 cardiolipin (tetraoctadecanoyl, n-C18:0) + 0.0085871 cardiolipin (14-methyl-hexadecanoyl, anteiso-C17) + 0.0085871 cardiolipin (15-methyl-hexadecanoyl, iso-C17) + 0.0079397 Coenzyme A + 0.0079397 Co2+ + 0.026124 CTP + 0.0079397 Cu2+ + 0.056954 L-cysteine + 0.018634 dATP + 0.0082444 dCTP + 0.0082444 dGTP + DNA replication + 0.018634 dTTP + 0.0079397 Flavin adenine dinucleotide oxidized + 0.0079397 Fe2+ + 0.0079397 Fe3+ + 0.26101 L-glutamine + 0.26101 L-glutamate(1-) + 0.40933 Glycine + 0.0018061 glycerol teichoic acid (n=45), linked, unsubstituted + 0.0018061 glycerol teichoic acid (n=45), linked, D-ala substituted + 0.0018061 glycerol teichoic acid (n=45), linked, glucose substituted + 0.0079397 Reduced glutathione + 0.042403 GTP + 41.257 proton + 0.081948 L-histidine + 0.0018061 Isoheptadecanoyllipoteichoic acid (n=24), linked, unsubstituted + 0.0018061 Isoheptadecanoyllipoteichoic acid (n=24), linked, N-acetyl-D-glucosamine + 0.0018061 Isoheptadecanoyllipoteichoic acid (n=24), linked, D-alanine substituted + 0.0018061 Isoheptadecanoyllipoteichoic acid (n=24), linked, glucose substituted + 0.27043 L-isoleucine + 0.0079397 potassium + 0.34746 L-leucine + 0.3237 L-lysinium(1+) + 0.1135 L-methionine + 0.0079397 magnesium + 0.0079397 Mn2+ + 0.0079397 Menaquinone 8 + 0.0079397 Nicotinamide adenine dinucleotide + 0.0079397 Nicotinamide adenine dinucleotide phosphate + 0.0085871 phosphatidylethanolamine (dioctadecanoyl, n-C18:0) + 0.0085871 Phosphatidylethanolamine (14-methyl-hexadecanoyl, anteiso-C17) + 0.0085871 Phosphatidylethanolamine (15-methyl-hexadecanoyl, iso-C17) + 0.0085871 Phosphatidylglycerol (dioctadecanoyl, n-C18:0) + 0.0085871 Phosphatidylglycerol (14-methyl-hexadecanoyl, anteiso-C17) + 0.0085871 Phosphatidylglycerol (15-methyl-hexadecanoyl, iso-C17) + 0.17619 L-phenylalanine + 0.0079397 Protoheme + 0.16103 L-proline + Protein biosynthesis + 0.0079397 Putrescine + 0.0079397 Pyridoxal 5-phosphate + 0.0079397 Ubiquinone-8 + 0.0079397 Riboflavin + RNA transcription + 0.21675 L-serine + 0.0079397 Siroheme + 0.0079397 sulfate + 0.0079397 Spermidine + 0.0018061 Stearoyllipoteichoic acid (n=24), linked, unsubstituted + 0.0018061 Stearoyllipoteichoic acid (n=24), linked, N-acetyl-D-glucosamine + 0.0018061 Stearoyllipoteichoic acid (n=24), linked, D-alanine substituted + 0.0018061 Stearoyllipoteichoic acid (n=24), linked, glucose substituted + 0.0018061 minor teichoic acid (acetylgalactosamine glucose phosphate, n=30) + 0.0079397 5,6,7,8-Tetrahydrofolate + 0.0079397 Thiamine diphosphate + 0.18684 L-threonine + 0.054496 L-tryptophan + 0.11104 L-tyrosine + 0.0018061 Undecaprenyl diphosphate + 0.028225 UTP + 0.30772 L-valine + 0.0079397 Zinc → 0.0072242 Peptidoglycan polymer (n-1 subunits) + 41.257 ADP + 0.0079397 apoprotein + Produced biomass + 0.0079397 Cobinamide + 0.0079397 5,6-Dimethylbenzimidazole + 45.354 Water + 41.2491 hydrogenphosphate + 0.1849 Diphosphate  (cytosol)

Genes: 562982.3.peg.869, 562982.3.peg.870, 562982.3.peg.871, 562982.3.peg.872, 562982.3.peg.873, 562982.3.peg.875, 562982.3.peg.876, 562982.3.peg.877, 562982.3.peg.87, 562982.3.peg.88, g.2334.peg.1463, g.2334.peg.260